Porphyrin and chlorophyll metabolism in Listeria monocytogenes serotype 1/2a str. 95-0093
Subsystem of 1196177.3 (emmamglass/PATHGENN), a genome-scale metabolic model of Listeria monocytogenes serotype 1/2a str. 95-0093. It holds 48 reactions and 52 genes.
The model file names no subsystems; reactions are grouped by the subsystem or pathway that their identifiers have in BiGG, VMH, KEGG or MetaCyc, so a group may be only a fragment of its pathway.
The model names genes by KEGG entries, such as smt:Smal_1283. These are probably homologs, not this organism's own genes.

reaction | equation | compartment | EC | gene rule | PMID
Ferroxidase, Iron Ii:Oxygen Oxidoreductase | O2 + 4 H+ + 4 Fe2+ <-> 4 fe3 + 2 H2O | cytosol | 1.16.3.1 | smt:Smal_1283 | -
Atp-Dependent Ferredoxin:Protochlorophyllide-A 7,8-Oxidoreductase | Protochlorophyllide + H2O + ATP + H+ <-> Chlorophyllide + ADP + Phosphate | cytosol | 1.18.-.-, 1.3.7.7 | paa:Paes_2027 | -
3-vinylbacteriochlorophyllide-a:ferredoxin oxidoreductase | 2 H+ + Chlorophyllide + Reducedferredoxin <-> 2-deacetyl-2-vinyl bacteriochlorophyllide a + Oxidizedferredoxin | cytosol | - | mpur:MARPU_13275 | -
3-hydroxyethylbacteriochlorophyllide-a:ferredoxin oxidoreductase | 2-devinyl-2-hydroxyethylchlorophyllide a + 2 H+ + Reducedferredoxin <-> 3-Hydroxyethylbacteriochlorophyllide a + Oxidizedferredoxin | cytosol | - | mpur:MARPU_13275 | -
S-Adenosyl-L-methionine:precorrin-3B C17-methyltransferase | Precorrin 3B + S-Adenosyl-L-methionine <-> Precorrin 4 + S-Adenosyl-homocysteine + 2 H+ | cytosol | 2.1.1.131 | lmn:LM5578_1272 | -
Uroporphyrinogen Methyltransferase | 2 S-Adenosyl-L-methionine + UroporphyrinogenIII <-> 2 S-Adenosyl-homocysteine + H+ + Precorrin 2 | cytosol | 2.1.1.107 | hhk:HH1059_16390 or lmn:LM5578_1274 | -
precorrin-3B C17-methyltransferase | Cobalt-precorrin 3 + S-Adenosyl-L-methionine <-> Cobalt-precorrin 4 + S-Adenosyl-homocysteine + H+ | cytosol | 2.1.1.131 | lmn:LM5578_1272 | -
S-Adenosyl-L-Methionine:Cobalt-Precorrin-5B (C1)-Methyltransferase | Cobalt-precorrin 5B + S-Adenosyl-L-methionine <-> Cobalt-precorrin 6 + S-Adenosyl-homocysteine + H+ | cytosol | 2.1.1.195 | fpr:FP2_02770 or pth:PTH_0951 or lmn:LM5578_1267 or fpa:FPR_29210 | -
S-adenosyl-L-methionine:precorrin-4 C11 methyltransferase | S-Adenosyl-L-methionine + Precorrin 4 <-> Precorrin 5 + S-Adenosyl-homocysteine + H+ | cytosol | 2.1.1.133 | lmo:lmo1197 | -
Precorrin-4 C11-Methyltransferase | S-Adenosyl-L-methionine + Cobalt-precorrin 4 <-> Cobalt-precorrin 5 + S-Adenosyl-homocysteine | cytosol | 2.1.1.133 | lmo:lmo1197 | -
S-Adenosyl-L-methionine:precorrin-4 C20-methyltransferase | S-Adenosyl-L-methionine + Precorrin 2 <-> Precorrin 3A + S-Adenosyl-homocysteine + H+ | cytosol | 2.1.1.130 | lmn:LM5578_1276 | -
S-adenosyl-L-methionine:cobalt-factor-II C20-methyltransferase | S-Adenosyl-L-methionine + Cobalt-precorrin 2 <-> Cobalt-factor III + S-Adenosyl-homocysteine + H+ | cytosol | 2.1.1.151 | lmn:LM5578_1276 | -
Precorrin 5 <=> Precorrin 6X | H2O + S-Adenosyl-L-methionine + Precorrin 5 <-> Precorrin 6A + S-Adenosyl-homocysteine + Acetate + 2 H+ | cytosol | 2.1.1.152 | mbry:B1812_16085 | -
precorrin-6Y:NADP+ oxidoreductase | Precorrin 6B + NADP <-> Precorrin 6A + NADPH + H+ | cytosol | 1.3.1.54 | lmo:lmo1200 | -
Cobalt-Precorrin5A Hydrolase | H2O + Cobalt-precorrin 5 <-> H+ + Acetaldehyde + Cobalt-precorrin 5B | cytosol | 3.7.1.12 | lmn:LM5578_1271 | -
precorrin-6A reductase | NADPH + 2 H+ + Cobalt-precorrin 6 <-> Cobalt-precorrin 6B + NADP | cytosol | 1.3.1.54 | lmo:lmo1200 | -
S-Adenosyl-L-methionine:uroporphyrin-III C-methyltransferase | NAD + Precorrin 2 <-> NADH + 2 H+ + Sirohydrochlorin | cytosol | 1.3.1.76 | hhk:HH1059_16390 or lmr:LMR479A_1162 | -
Sirohydrochlorin Ferrochelatase | Fe2+ + Sirohydrochlorin <-> Siroheme + 2 H+ | cytosol | 4.99.1.4 | hhk:HH1059_16390 or lmr:LMR479A_1162 | -
Anaerobic Cobalt Chelatase | Co2+ + Sirohydrochlorin <-> Cobalt-precorrin 2 + 2 H+ | cytosol | 4.99.1.3 | kal:KALB_1452 or lmn:LM5578_1275 or lgo:JCM16774_2166 | -
Atp:Cob(I)Alamin Co-Beta-Adenosyltransferase | Cbl + ATP <-> Calomide + Triphosphate | cytosol | 2.5.1.17 | lmn:LM5578_1254 or lmn:LM5578_1282 or tto:Thethe_02117 | -
Cobs | alpha-Ribazole + Adenosylcobinamide-GDP <-> H+ + GMP + Calomide | cytosol | 2.7.8.26 | lmn:LM5578_1221 | -
ATP:cobinamide Cobeta-adenosyltransferase | Cobinamide + ATP <-> Triphosphate + Adenosyl cobinamide | cytosol | 2.5.1.17 | lmn:LM5578_1282 or tto:Thethe_02117 | -
ATP:cob(I)yrinic acid-a,c-diamide Cobeta-adenosyltransferase | Cob(I)yrinate diamide + ATP <-> Adenosyl cobyrinate diamide + Triphosphate | cytosol | 2.5.1.17 | lmn:LM5578_1282 or tto:Thethe_02117 | -
adenosylcobyric acid synthase (glutamine-hydrolysing) | 4 H2O + 4 ATP + 4 L-Glutamine + Adenosyl cobyrinate diamide <-> Adenosylcobyric acid + 4 ADP + 4 Phosphate + 4 L-Glutamate + 4 H+ | cytosol | 6.3.5.10 | lmn:LM5578_1281 | -
Cobyrinate:L-Glutamine Amido-Ligase (Adp-Forming) | Cobyrinate + 2 H2O + 2 ATP + 2 L-Glutamine <-> Cob(II)yrinate diamide + 2 ADP + 2 Phosphate + 2 L-Glutamate + 2 H+ | cytosol | 6.3.5.11 | lmn:LM5578_1264 | -
rxn06887 | Hydrogenobyrinate + 2 H2O + 2 ATP + 2 L-Glutamine <-> Hydrogenobyrinate diamide + 2 ADP + 2 Phosphate + 2 L-Glutamate + 2 H+ | cytosol | 6.3.5.9 | lmn:LM5578_1264 | -
Adenosylcobinamide-Phosphate Synthase | (R)-1-Aminopropan-2-yl phosphate + Adenosylcobyric acid + ATP <-> ADP + Phosphate + H+ + Adenosyl cobinamide phosphate | cytosol | 6.3.1.10 | lmn:LM5578_1265 | -
rxn04413 | Adenosyl cobinamide + GTP <-> Adenosyl cobinamide phosphate + GDP + H+ | cytosol | 2.7.1.156 | adg:Adeg_1704 or lmo:lmo1147 | -
Adenosyl cobinamide phosphate guanyltransferase | GTP + Adenosyl cobinamide phosphate <-> Adenosylcobinamide-GDP + PPi | cytosol | 2.7.7.62 | adg:Adeg_1704 or lmo:lmo1147 | -
Adenosyl cobinamide kinase | Adenosyl cobinamide + ATP <-> Adenosyl cobinamide phosphate + ADP + H+ | cytosol | 2.7.1.156 | adg:Adeg_1704 or lmo:lmo1147 | -
adenosylcobyric acid:(R)-1-aminopropan-2-ol ligase (ADP-forming) | 1-Aminopropan-2-ol + ATP + Adenosylcobyric acid <-> ADP + Phosphate + H+ + Adenosyl cobinamide | cytosol | 6.3.1.10 | lmn:LM5578_1265 | -
threonine-phosphate synthase | L-Threonine + ATP <-> L-Threonine phosphate + ADP + H+ | cytosol | 2.7.1.-, 2.7.1.177 | lmn:LM5578_1243 | -
L-threonine-O-3-phosphate carboxy-lyase | L-Threonine phosphate + H+ -> CO2 + (R)-1-Aminopropan-2-yl phosphate | cytosol | 4.1.1.81 | lmn:LM5578_1242 | -
RXN-10642 | UroporphyrinogenI + 4 H+ -> CoproporphyrinogenI + 4 CO2 | cytosol | 4.1.1.37 | lmo:lmo2212 | -
(S)-4-Amino-5-oxopentanoate 4,5-aminomutase | L-Glutamate1-semialdehyde <-> 5-Aminolevulinate | cytosol | 5.4.3.8 | lmn:LM5578_1699 or lmn:LM5578_1832 | -
5-Aminolevulinate hydro-lyase(adding 5-aminolevulinate and | 2 5-Aminolevulinate -> Porphobilinogen + 2 H2O + H+ | cytosol | 4.2.1.24 | lmn:LM5578_1700 | -
(4-[2-carboxyethyl]-3-[carboxymethyl]pyrrol-2-yl)methyltransferase (hydrolysing) | H2O + 4 Porphobilinogen -> 4 NH3 + Hydroxymethylbilane | cytosol | 2.5.1.61, 4.3.1.8 | lmo:lmo1556 | -
Hydroxymethylbilane hydro-lyase(cyclizing) | Hydroxymethylbilane <-> H2O + UroporphyrinogenIII | cytosol | 4.2.1.75 | lmn:LM5578_1274 or ial:IALB_0540 or lmn:LM5578_1701 | -
Uroporphyrinogen Iii Decarboxylase | 4 H+ + UroporphyrinogenIII -> CoproporphyrinogenIII + 4 CO2 | cytosol | 4.1.1.37 | lmo:lmo2212 | -
Coproporphyrinogen-Iii:S-Adenosyl-L-Methionine Oxidoreductase(Decarboxylating) | 2 S-Adenosyl-L-methionine + CoproporphyrinogenIII <-> 2 5'-Deoxyadenosine + 2 CO2 + 2 L-Methionine + ProtoporphyrinogenIX | cytosol | 1.3.98.3, 1.3.99.22 | bwh:A9C19_05950 or csr:Cspa_c34350 | -
Protoporphyrinogen Oxidase (Ppox) | 2 ProtoporphyrinogenIX + 3 O2 <-> 6 H2O + 2 Protoporphyrin | cytosol | 1.3.3.4 | lmo:lmo0884 | -
FCLT | Protoporphyrin + Fe2+ <-> Heme + 2 H+ | cytosol | 4.99.1.1 | aaci:ASQ49_08020 or lmn:LM5578_2414 | -
Heme O Biosynthesis | H2O + Heme + Farnesyldiphosphate <-> hemeO + PPi + H+ | cytosol | 2.5.1.- | lmn:LM5578_2258 | -
Magnesium-protoporphyrin IX chelatase | Mg + H2O + ATP + Protoporphyrin <-> Mg-protoporphyrin IX + ADP + Phosphate + 3 H+ | cytosol | 6.6.1.1 | gvi:gvip115 or mka:MK0192 | -
precorrin-8X methylmutase | Cobalt-precorrin 8 <-> H+ + Cobyrinate | cytosol | 5.4.1.2, 5.4.99.60 | lmn:LM5578_1266 | -
Precorrin 8X 11,12-methylmutase | Precorrin 8 + 3 H+ <-> Hydrogenobyrinate | cytosol | 5.4.1.2, 5.4.99.61 | lmn:LM5578_1266 | -
CobT | Dimethylbenzimidazole + Nicotinate ribonucleotide <-> H+ + Niacin + alpha-Ribazole 5'-phosphate | cytosol | 2.4.2.21 | bpsa:BBU_1201 | -
alpha-ribazole 5-phosphate phosphatase | alpha-Ribazole 5'-phosphate + H2O -> alpha-Ribazole + Phosphate | cytosol | 3.1.3.73 | lba:Lebu_0267 or cig:E7741_09155 or sace:GIY23_07320 or thep:DYI95_010310 or lmn:LM5578_1222 | -

Genes: hhk:HH1059_16390, lmr:LMR479A_1162, lmn:LM5578_1274, smt:Smal_1283, paa:Paes_2027, lmn:LM5578_1272, aaci:ASQ49_08020, lmn:LM5578_2414, adg:Adeg_1704, lmo:lmo1147, ial:IALB_0540, lmn:LM5578_1701, lmn:LM5578_1254, lmn:LM5578_1282, tto:Thethe_02117, lmn:LM5578_1243, lmo:lmo0884, lmo:lmo2212, fpr:FP2_02770, pth:PTH_0951, lmn:LM5578_1267, fpa:FPR_29210, lba:Lebu_0267, cig:E7741_09155, sace:GIY23_07320, thep:DYI95_010310, lmn:LM5578_1222, lmn:LM5578_1265, kal:KALB_1452, lmn:LM5578_1275, lgo:JCM16774_2166, lmn:LM5578_1699, lmn:LM5578_1832, lmn:LM5578_1700, lmo:lmo1197, lmn:LM5578_1271, lmn:LM5578_1276, lmn:LM5578_1281, lmn:LM5578_1242, lmn:LM5578_2258, bwh:A9C19_05950, csr:Cspa_c34350, lmn:LM5578_1264, lmo:lmo1556, lmn:LM5578_1221, gvi:gvip115, mka:MK0192, lmn:LM5578_1266, bpsa:BBU_1201, mpur:MARPU_13275, mbry:B1812_16085, lmo:lmo1200